Fatty Acid Degradation in Staphylococcus haemolyticus
Subsystem of 1283.980 (emmamglass/PATHGENN), a genome-scale metabolic model of Staphylococcus haemolyticus. It holds 8 reactions and 11 genes.
The model file names no subsystems; reactions are grouped by the subsystem or pathway that their identifiers have in BiGG, VMH, KEGG or MetaCyc, so a group may be only a fragment of its pathway.
Gene identifiers with a prefix, such as sha:SH0510, appear to be sequence matches in KEGG and can belong to other species.

1. Acetyl-Coa C-Acyltransferase, Putative / 3-Ketoacyl-Coa Thiolase, Putative (rxn31210_c), EC 2.3.1.9
   2 Acetyl-CoA ⇌ CoA + Acetoacetyl-CoA  (cytosol)
   Genes: sha:SH0510

2. Butanoyl-CoA:oxygen 2-oxidoreductase (rxn31412_c), EC 1.3.3.6, 1.3.8.1, 1.3.99.-
   FAD + Butyryl-CoA ⇌ Crotonyl-CoA + FADH2  (cytosol)
   Genes: boz:DBV39_08730

3. Probable Enoyl-Coa Hydratase/Isomerase (rxn34630_c), EC 4.2.1.-, 4.2.1.17, 4.2.1.55
   Crotonyl-CoA + H2O ⇌ (S)-3-Hydroxybutyryl-CoA  (cytosol)
   Genes: dex:HWD60_13890

4. Lauroyl-CoA:(acceptor) 2,3-oxidoreductase (rxn31441_c), EC 1.3.3.6, 1.3.99.-, 1.3.99.13
   FADH2 + (2E)-Dodecenoyl-CoA → Lauroyl-CoA + FAD  (cytosol)
   Genes: boz:DBV39_08730

5. Octanoyl-CoA:oxygen 2-oxidoreductase (rxn31439_c), EC 1.3.3.6, 1.3.99.-, 1.3.99.13
   FADH2 + (2E)-Octenoyl-CoA → Octanoyl-CoA + FAD  (cytosol)
   Genes: boz:DBV39_08730

6. Decanoyl-CoA:(acceptor) 2,3-oxidoreductase (rxn31451_c), EC 1.3.3.6, 1.3.99.-, 1.3.99.13
   FADH2 + (2E)-Decenoyl-CoA → Decanoyl-CoA + FAD  (cytosol)
   Genes: boz:DBV39_08730

7. primary_alcohol:NAD+ oxidoreductase (rxn05871_c), EC 1.1.1.1, 1.1.1.71
   1-Alcohol + NAD ⇌ RCHO + NADH + H+  (cytosol)
   Genes: sha:SH0373 or efa:EF0111 or std:SPPN_10495 or reh:H16_B1699

8. Aldehyde:NAD+ oxidoreductase (rxn15053_c), EC 1.2.1.3, 1.2.1.5
   H2O + NAD + RCHO ⇌ Fatty acid + NADH + 2 H+  (cytosol)
   Genes: sha:SH1033 or sha:SH0547 or sha:SH0913 or shh:ShL2_02157